Anaplerotic Reactions in Bacillus subtilis subsp. subtilis str. 168
Subsystem of ah2.chip9.200301_constrained (YahyaFarooqi/AntiGEM), a genome-scale metabolic model of Bacillus subtilis subsp. subtilis str. 168. It holds 3 reactions and 3 genes.
The model file names no subsystems; reactions are grouped by the subsystem or pathway that their identifiers have in BiGG, VMH, KEGG or MetaCyc, so a group may be only a fragment of its pathway.

1. Malic enzyme (NADP), EC 1.1.1.40
   L-Malate + NADP+ -> CO2 + NADPH + Pyruvate  (cytosol)
   Genes: maeB [BSU29220]

2. Inorganic diphosphatase, EC 3.6.1.1
   H2O + Diphosphate -> H+ + 2 Phosphate  (cytosol)
   Genes: ppaC [BSU40550]

3. Phosphoenolpyruvate carboxykinase, EC 4.1.1.49
   ATP + Oxaloacetate -> ADP + CO2 + Phosphoenolpyruvate  (cytosol)
   Genes: pckA [BSU30560]